AGORA2 Escherichia coli B088: Phenylalanine metabolism
Organism: Escherichia coli B088
33 reactions and 40 genes.

- 3-hydroxycinnamic acid + H+ + NADH + O2 → 2,3-dihydroxicinnamic acid + H2O + NAD+ in the cytosol. 3-hydroxycinnamate hydroxylase (EC 1.14.13.-), encoded by ECCG_RS21750.
- 2,3-dihydroxicinnamic acid + O2 → H+ + 2-hydroxy-6-ketononatrienedioate in the cytosol. 2,3-dihydroxycinnamate 1,2-dioxygenase (EC 1.13.11.16), encoded by ECCG_RS21745.
- H2O + 2-hydroxy-6-ketononatrienedioate → Fumarate + H+ + 2-Oxopent-4-enoate in the cytosol. 2-hydroxy-6-ketononotrienedioate hydrolase (EC 3.7.1.14), encoded by ECCG_RS21740.
- H2O + 2-Oxopent-4-enoate → 4-Hydroxy-2-oxopentanoate in the cytosol. 2-oxopent-4-enoate hydratase (EC 4.2.1.80), encoded by WP_000160720.1 or ECCG_RS21735.
- 4-Hydroxy-2-oxopentanoate → Acetaldehyde + Pyruvate in the cytosol. 4-hydroxy-2-oxopentanoate aldolase (EC 4.1.3.39), encoded by (ECCG_RS21725 or WP_001013499.1) or (ECCG_RS21725 or WP_001013499.1).
- 3-(3-hydroxy-phenyl)propionate + H+ + NADH + O2 → 3-(2,3-Dihydroxyphenyl)propanoate + H2O + NAD+ in the cytosol. 3-(3-hydroxy-phenyl)propionate hydroxylase (EC 1.14.13.-), encoded by ECCG_RS21750.
- 3-(2,3-Dihydroxyphenyl)propanoate + O2 → H+ + 2-Hydroxy-6-oxonona-2,4-diene-1,9-dioate in the cytosol. 2,3-dihydroxypheylpropionate 1,2-dioxygenase (EC 1.13.11.16), encoded by ECCG_RS21745.
- H2O + 2-Hydroxy-6-oxonona-2,4-diene-1,9-dioate → H+ + 2-Oxopent-4-enoate + Succinate in the cytosol. 2-hydroxy-6-ketonona-2,4-dienedioic acid hydrolase (EC 3.7.1.-), encoded by ECCG_RS21740.
- trans-Cinnamate + H+ + NADH + O2 → cis-3-(3-carboxyethenyl)-3,5-cyclohexadiene-1,2-diol + NAD+ in the cytosol. Cinnamate dioxygenase (EC 1.14.12.19, 1.14.12.-), encoded by ECCG_RS09760 or ECCG_RS09755.
- cis-3-(3-carboxyethenyl)-3,5-cyclohexadiene-1,2-diol + NAD+ → 2,3-dihydroxicinnamic acid + H+ + NADH in the cytosol. 2,3-dihydroxycinnamate dehydrogenase (EC 1.3.1.87), encoded by ECCG_RS09745.
- D-Erythrose 4-phosphate + H2O + Phosphoenolpyruvate → 2-Dehydro-3-deoxy-D-arabino-heptonate 7-phosphate + phosphate in the cytosol. 3-deoxy-D-arabino-heptulosonate 7-phosphate synthetase (EC 4.1.2.15), encoded by unknown gene and (ECCG_RS13795 or ECCG_RS09480 or ECCG_RS18945) and unknown gene.
- 2-Dehydro-3-deoxy-D-arabino-heptonate 7-phosphate → 3-Dehydroquinate + phosphate in the cytosol. 3-dehydroquinate synthase (EC 4.2.3.4), encoded by WP_000439846.1 or ECCG_RS05770.
- 3-Dehydroquinate → 3-Dehydroshikimate + H2O in the cytosol. 3-dehydroquinate dehydratase, irreversible (EC 4.2.1.10), encoded by ECCG_RS13850.
- 3-Dehydroshikimate + H+ + NADPH ⇌ NADP+ + Shikimate in the cytosol. shikimate dehydrogenase (EC 1.1.1.25), encoded by ECCG_RS06235 or ECCG_RS13855 or WP_000451211.1 or WP_000383460.1.
- NAD+ + Shikimate ⇌ 3-Dehydroshikimate + H+ + NADH in the cytosol. shikimate:NAD+ 3-oxidoreductase, encoded by WP_000383460.1.
- ATP + Shikimate → ADP + H+ + Shikimate 5-phosphate in the cytosol. shikimate kinase (EC 2.7.1.71), encoded by 550672.3.3431_1.peg or 550672.3.403_3.peg.
- Phosphoenolpyruvate + Shikimate 5-phosphate ⇌ 5-O-(1-Carboxyvinyl)-3-phosphoshikimate + phosphate in the cytosol. 3-phosphoshikimate 1-carboxyvinyltransferase (EC 2.5.1.19), encoded by 550672.3.1185.peg.
- 5-O-(1-Carboxyvinyl)-3-phosphoshikimate → chorismate + phosphate in the cytosol. chorismate synthase (EC 4.2.3.5), encoded by 550672.3.2044.peg.
- chorismate → Prephenate in the cytosol. chorismate mutase (EC 5.4.99.5), encoded by 550672.3.2654_10_13.peg or 550672.3.2655_10_23.peg or 550672.3.479_10.peg.
- L-Arogenate + 2-Oxoglutarate ⇌ L-glutamate + Prephenate in the cytosol. L-arogenate aminotransferase, encoded by WP_001297164.1 or ECCG_RS07190.
- 2-Oxoglutarate + L-phenylalanine ⇌ L-glutamate + keto-phenylpyruvate in the cytosol. Phenylalanine Transaminase (EC 2.6.1.1, 2.6.1.42, 2.6.1.5, 2.6.1.57, 2.6.1.58, 2.6.1.9), encoded by 550672.3.1206_21.peg or 550672.3.1743_20.peg or 550672.3.4134_16.peg or 550672.3.4651_21.peg or 550672.3.932_21.peg.
- L-Arogenate + Oxaloacetate ⇌ L-aspartate + Prephenate in the cytosol. L-arogenate:2-oxoglutarate aminotransferase (EC 2.6.1.57), encoded by 550672.3.1206_21.peg or 550672.3.1743_20.peg or 550672.3.4134_16.peg or 550672.3.4651_21.peg or 550672.3.932_21.peg.
- H+ + Prephenate → CO2 + H2O + keto-phenylpyruvate in the cytosol. prephenate dehydratase (EC 4.2.1.51), encoded by 550672.3.2654_10_13.peg.
- NADP+ + Quinate ⇌ 3-Dehydroquinate + H+ + NADPH in the cytosol. L-quinate:NADP+ 3-oxidoreductase, encoded by WP_000383460.1.
- NAD+ + Quinate ⇌ 3-Dehydroquinate + H+ + NADH in the cytosol. Quinate:NAD+ 5-oxidoreductase, encoded by WP_000383460.1.
- H+ + Melilotate + NADH + O2 → 3-(2,3-Dihydroxyphenyl)propanoate + H2O + NAD+ in the cytosol. Melilotate 3-monooxygenase (EC 1.14.13.4), encoded by ECCG_RS21750.
- H+ + L-phenylalanine → CO2 + 2-phenylethanamine in the cytosol. L-Phenylalanine Carboxy-Lyase (EC 4.1.1.28, 4.1.1.53), encoded by ECCG_RS02950 or WP_001005579.1.
- H+ + NADH + O2 + Phenylpropanoate → cis-3-(3-carboxyethyl)-3,5-cyclohexadiene-1,2-diol + NAD+ in the cytosol. Phenylpropanoate Dioxygenase (EC 1.14.12.19), encoded by ECCG_RS09760 or ECCG_RS09755 or (ECCG_RS09750 and ECCG_RS09740).
- cis-3-(3-carboxyethyl)-3,5-cyclohexadiene-1,2-diol + NAD+ → 3-(2,3-Dihydroxyphenyl)propanoate + H+ + NADH in the cytosol. 2,3-dihydroxyphenylpropionate dehydrogenase (EC 1.3.1.87), encoded by ECCG_RS09745.
- H2O + NAD+ + phenylacetaldehyde → 2 H+ + NADH + phenylacetate in the cytosol. Phenylacetaldehyde:NAD+ Oxidoreductase Phenylalanine Metabolism Styrene Degradation (EC 1.2.1.5), encoded by ECCG_RS15225.
- ATP + CoA + phenylacetate → AMP + phenylacetyl-CoA(4-) + Diphosphate in the cytosol. Phenylacetate Coenzyme A Ligase (EC 6.2.1.30), encoded by ECCG_RS15160.
- H2O + O2 + phenylacetyl-CoA(4-) → cis-dihydrodiol derivative of phenylacetyl-CoA in the cytosol. predicted multicomponent oxygenase/reductase subunit for phenylacetic acid degradation (EC 1.14.13.149), no gene assigned.
- CoA + cis-dihydrodiol derivative of phenylacetyl-CoA + H2O → Acetyl-CoA + 3-hydroxyadipyl-CoA in the cytosol. Beta-ketoadipyl-CoA thiolase (EC 2.3.1.16), no gene assigned.